iJN1463_naringenin_corrected (SBGlab/introduccion_a_FLYCOP): Purine and Pyrimidine Biosynthesis
Organism: Pseudomonas putida KT2440
23 reactions and 20 genes.
The model file names no subsystems; reactions are grouped by the subsystem or pathway that their identifiers have in BiGG, VMH, KEGG or MetaCyc, so a group may be only a fragment of its pathway.

reaction | equation | compartment | EC | gene rule | PMID
ASPCT: Aspartate carbamoyltransferase | L-Aspartate + Carbamoyl phosphate → N-Carbamoyl-L-aspartate + H+ + Phosphate | cytosol | 2.1.3.2 | PP_4998 and PP_4999 | -
DHORTS: Dihydroorotase | (S)-Dihydroorotate + H2O ⇌ N-Carbamoyl-L-aspartate + H+ | cytosol | 3.5.2.3 | PP_1086 | -
CTPS2: CTP synthase (glutamine) | ATP + L-Glutamine + H2O + UTP → ADP + CTP + L-Glutamate + 2 H+ + Phosphate | cytosol | 6.3.4.2 | PP_1610 | -
DHORD2: Dihydoorotic acid dehydrogenase (quinone8) | (S)-Dihydroorotate + Ubiquinone-8 → Orotate + Ubiquinol-8 | cytosol | - | PP_2095 | -
ORPT: Orotate phosphoribosyltransferase | Orotidine 5'-phosphate + Diphosphate ⇌ Orotate + 5-Phospho-alpha-D-ribose 1-diphosphate | cytosol | 2.4.2.10 | PP_5291 | -
GLUPRT: Glutamine phosphoribosyldiphosphate amidotransferase | L-Glutamine + H2O + 5-Phospho-alpha-D-ribose 1-diphosphate → L-Glutamate + Diphosphate + 5-Phospho-beta-D-ribosylamine | cytosol | 2.4.2.14 | PP_2000 | -
GARFT: Phosphoribosylglycinamide formyltransferase | 10-Formyltetrahydrofolate + N1-(5-Phospho-D-ribosyl)glycinamide ⇌ N2-Formyl-N1-(5-phospho-D-ribosyl)glycinamide + H+ + 5,6,7,8-Tetrahydrofolate | cytosol | 2.1.2.2 | PP_1664 | -
PRFGS: Phosphoribosylformylglycinamidine synthase | ATP + N2-Formyl-N1-(5-phospho-D-ribosyl)glycinamide + L-Glutamine + H2O → ADP + 2-(Formamido)-N1-(5-phospho-D-ribosyl)acetamidine + L-Glutamate + H+ + Phosphate | cytosol | 6.3.5.3 | PP_1037 | -
PRAIS: Phosphoribosylaminoimidazole synthase | ATP + 2-(Formamido)-N1-(5-phospho-D-ribosyl)acetamidine → ADP + 5-amino-1-(5-phospho-D-ribosyl)imidazole + 2 H+ + Phosphate | cytosol | 6.3.3.1 | PP_1665 | -
AIRC2: Phosphoribosylaminoimidazole carboxylase | 5-amino-1-(5-phospho-D-ribosyl)imidazole + ATP + Bicarbonate → 5-phosphoribosyl-5-carboxyaminoimidazole + ADP + H+ + Phosphate | cytosol | 6.3.4.18 | PP_5335 | -
AIRC3: Phosphoribosylaminoimidazole carboxylase (mutase rxn) | 5-amino-1-(5-phospho-D-ribosyl)imidazole-4-carboxylate ⇌ 5-phosphoribosyl-5-carboxyaminoimidazole | cytosol | 5.4.99.18 | PP_5336 | -
AICART: Phosphoribosylaminoimidazolecarboxamide formyltransferase | 10-Formyltetrahydrofolate + 5-Amino-1-(5-Phospho-D-ribosyl)imidazole-4-carboxamide ⇌ 5-Formamido-1-(5-phospho-D-ribosyl)imidazole-4-carboxamide + 5,6,7,8-Tetrahydrofolate | cytosol | 2.1.2.3 | PP_4822 | -
IMPC: IMP cyclohydrolase | IMP + H2O ⇌ 5-Formamido-1-(5-phospho-D-ribosyl)imidazole-4-carboxamide | cytosol | 2.1.2.3, 3.5.4.10 | PP_4822 | -
GART: GAR transformylase-T | ATP + Formate + N1-(5-Phospho-D-ribosyl)glycinamide → ADP + N2-Formyl-N1-(5-phospho-D-ribosyl)glycinamide + H+ + Phosphate | cytosol | 2.1.2, 2.1.2.- | PP_1457 | -
IMPD: IMP dehydrogenase | IMP + H2O + NAD+ → H+ + NADH + Xanthosine 5'-phosphate | cytosol | 1.1.1.205 | PP_1031 | -
GMPS2: GMP synthase | ATP + L-Glutamine + H2O + Xanthosine 5'-phosphate → AMP + L-Glutamate + 2 H+ + GMP + Diphosphate | cytosol | 6.3.5.2 | PP_1032 | -
OMPDC: Orotidine-5'-phosphate decarboxylase | H+ + Orotidine 5'-phosphate → CO2 + UMP | cytosol | 4.1.1.23 | PP_1815 | -
PRASCSi_copy1: Phosphoribosylaminoimidazolesuccinocarboxamide synthase | 5-amino-1-(5-phospho-D-ribosyl)imidazole-4-carboxylate + ATP + L-Aspartate → (S)-2-[5-Amino-1-(5-phospho-D-ribosyl)imidazole-4-carboxamido]succinate + ADP + H+ + Phosphate | cytosol | 6.3.2.6 | PP_1240 | -
ADSL2r: Adenylosuccinate lyase | (S)-2-[5-Amino-1-(5-phospho-D-ribosyl)imidazole-4-carboxamido]succinate ⇌ 5-Amino-1-(5-Phospho-D-ribosyl)imidazole-4-carboxamide + Fumarate | cytosol | 4.3.2.2 | PP_4016 | -
DHORDfum: Fumarate dependent DHORD | Fumarate + (S)-Dihydroorotate → Orotate + Succinate | cytosol | 1.3.98.1 | PP_2095 | -
ADSL1r: Adenylsuccinate lyase | N6-(1,2-Dicarboxyethyl)-AMP ⇌ AMP + Fumarate | cytosol | 4.3.2.2 | PP_4016 | -
PRASCSi_copy2: Phosphoribosylaminoimidazolesuccinocarboxamide synthase | 5-amino-1-(5-phospho-D-ribosyl)imidazole-4-carboxylate + ATP + L-Aspartate → (S)-2-[5-Amino-1-(5-phospho-D-ribosyl)imidazole-4-carboxamido]succinate + ADP + H+ + Phosphate | cytosol | 6.3.2.6 | PP_1240 | -
ADSS: Adenylosuccinate synthase | L-Aspartate + IMP + GTP → N6-(1,2-Dicarboxyethyl)-AMP + GDP + 2 H+ + Phosphate | cytosol | 6.3.4.4 | PP_4889 | -

Genes: PP_4998, PP_4999, PP_1610, PP_2095, PP_1086, PP_1664, PP_1457, PP_2000, PP_1032, PP_4822, PP_1031, PP_1815, PP_5291, PP_1665, PP_1240, PP_1037, PP_4016, PP_4889, PP_5335, PP_5336